# Histidine metabolism - Vibrio cholerae O49 1154-74
KEGG pathway vcx00340
Organism: Vibrio cholerae O49 1154-74 (Prokaryotes > Bacteria > other Gammaproteobacteria > Vibrio)
Projected from a reference pathway through KEGG orthologs, so not all of it need apply to this organism.
Class: Metabolism > Amino acid metabolism

[Histidine biosynthesis, PRPP => histidine (module M00026, complete in this genome)]
Step 1: 5-Phospho-alpha-D-ribose 1-diphosphate <=> 1-(5-Phospho-D-ribosyl)-ATP. 1-(5-Phospho-D-ribosyl)-ATP + Diphosphate <=> ATP + 5-Phospho-alpha-D-ribose 1-diphosphate (R01071, EC 2.4.2.17). Catalysed by ATP phosphoribosyltransferase: hisG (VAA049_2607).
Step 2: 1-(5-Phospho-D-ribosyl)-ATP => Phosphoribosyl-AMP. 1-(5-Phospho-D-ribosyl)-ATP + H2O <=> Phosphoribosyl-AMP + Diphosphate (R04035, EC 3.6.1.31). Catalysed by phosphoribosyl-AMP cyclohydrolase / phosphoribosyl-ATP pyrophosphohydrolase: hisE (VAA049_2600).
Step 3: Phosphoribosyl-AMP => 5-(5-Phospho-D-ribosylaminoformimino)-1-(5-phosphoribosyl)-imidazole-4-carboxamide. Phosphoribosyl-AMP + H2O <=> 5-(5-Phospho-D-ribosylaminoformimino)-1-(5-phosphoribosyl)-imidazole-4-carboxamide (R04037, EC 3.5.4.19). Catalysed by phosphoribosyl-AMP cyclohydrolase / phosphoribosyl-ATP pyrophosphohydrolase: hisE.
Step 4: 5-(5-Phospho-D-ribosylaminoformimino)-1-(5-phosphoribosyl)-imidazole-4-carboxamide <=> N-(5'-Phospho-D-1'-ribulosylformimino)-5-amino-1-(5''-phospho-D-ribosyl)-4-imidazolecarboxamide (R04640, EC 5.3.1.16). Catalysed by phosphoribosylformimino-5-aminoimidazole carboxamide ribotide isomerase: hisA (VAA049_2602).
Step 5: N-(5'-Phospho-D-1'-ribulosylformimino)-5-amino-1-(5''-phospho-D-ribosyl)-4-imidazolecarboxamide => D-erythro-1-(Imidazol-4-yl)glycerol 3-phosphate. N-(5'-Phospho-D-1'-ribulosylformimino)-5-amino-1-(5''-phospho-D-ribosyl)-4-imidazolecarboxamide + L-Glutamine <=> D-erythro-1-(Imidazol-4-yl)glycerol 3-phosphate + 1-(5'-Phosphoribosyl)-5-amino-4-imidazolecarboxamide + L-Glutamate (R04558, EC 4.3.2.10). Catalysed by imidazole glycerol-phosphate synthase subunit HisF: hisF (VAA049_2601); imidazole glycerol-phosphate synthase subunit HisH: hisH (VAA049_2603).
Step 6: D-erythro-1-(Imidazol-4-yl)glycerol 3-phosphate => 3-(Imidazol-4-yl)-2-oxopropyl phosphate. D-erythro-1-(Imidazol-4-yl)glycerol 3-phosphate <=> 3-(Imidazol-4-yl)-2-oxopropyl phosphate + H2O (R03457, EC 4.2.1.19). Catalysed by imidazoleglycerol-phosphate dehydratase / histidinol-phosphatase: hisB (VAA049_2604).
Step 7: 3-(Imidazol-4-yl)-2-oxopropyl phosphate <=> L-Histidinol phosphate. L-Histidinol phosphate + 2-Oxoglutarate <=> 3-(Imidazol-4-yl)-2-oxopropyl phosphate + L-Glutamate (R03243, EC 2.6.1.9). Catalysed by histidinol-phosphate aminotransferase: hisC (VAA049_2605).
Step 8: L-Histidinol phosphate => L-Histidinol. L-Histidinol phosphate + H2O <=> L-Histidinol + Orthophosphate (R03013, EC 3.1.3.15). Catalysed by imidazoleglycerol-phosphate dehydratase / histidinol-phosphatase: hisB.
Step 9: L-Histidinol => L-Histidinal. L-Histidinol + NAD+ <=> L-Histidinal + NADH + H+ (R03012, EC 1.1.1.23). Catalysed by histidinol dehydrogenase: hisD (VAA049_2606).
Step 10: L-Histidinal => L-Histidine. L-Histidinal + H2O + NAD+ <=> L-Histidine + NADH + H+ (R01163, EC 1.1.1.23). Catalysed by histidinol dehydrogenase: hisD.

[Histidine degradation, histidine => N-formiminoglutamate => glutamate (module M00045, complete in this genome)]
Step 1: L-Histidine => Urocanate. L-Histidine <=> Urocanate + Ammonia (R01168, EC 4.3.1.3). Catalysed by histidine ammonia-lyase: hutH (VAA049_2541).
Step 2: Urocanate => 4-Imidazolone-5-propanoate. 4-Imidazolone-5-propanoate <=> Urocanate + H2O (R02914, EC 4.2.1.49). Catalysed by urocanate hydratase: hutU (VAA049_2540).
Step 3: 4-Imidazolone-5-propanoate => N-Formimino-L-glutamate. 4-Imidazolone-5-propanoate + H2O <=> N-Formimino-L-glutamate (R02288, EC 3.5.2.7). Catalysed by imidazolonepropionase: hutI (VAA049_2538).
Step 4: N-Formimino-L-glutamate => N-Formyl-L-glutamate. Reaction R02286. No gene is listed for this step.
Step 5: N-Formyl-L-glutamate => L-Glutamate. Reaction R00525. No gene is listed for this step.
Alternative to steps 4-5: N-Formimino-L-glutamate => L-Glutamate. N-Formimino-L-glutamate + H2O <=> L-Glutamate + Formamide (R02285, EC 3.5.3.8). Catalysed by formiminoglutamase: hutG (VAA049_2539).

[Further reactions]
L-Glutamate + L-Cysteine => gamma-L-Glutamyl-L-cysteine. ATP + L-Glutamate + L-Cysteine <=> ADP + Orthophosphate + gamma-L-Glutamyl-L-cysteine (R00894, EC 6.3.2.2). Catalysed by glutamate---cysteine ligase: gshA (VAA049_3133).

[Modules complete in this genome]
Histidine biosynthesis, PRPP => histidine (M00026)
Histidine degradation, histidine => N-formiminoglutamate => glutamate (M00045)
